S6_minglc_871_04-11-2021 (andreas-wagner-uzh/community-assembly-2022): Glutathione metabolism
Organism: an organism or community that the file does not name
3 reactions.
The model file names no subsystems; reactions are grouped by the subsystem or pathway that their identifiers have in BiGG, VMH, KEGG or MetaCyc, so a group may be only a fragment of its pathway.

- 2 GSH + H+ + tsul <-> Sulfite + gthox + H2S in the cytosol. Thiosulfate:thiol sulfurtransferase, no gene assigned.
- NADPH + H+ + TSST -> NADP + TSH in the cytosol. NADPH:trypanathione oxidoreductase, no gene assigned.
- TSH + Dehydroascorbate -> L-Ascorbate + TSST in the cytosol. rxn12048, no gene assigned.